One subsystem of SRR9205796.asm1 (Gibbons-Lab/2021_microbiome_course_data), a genome-scale metabolic model of an organism or community that the file does not name: 3 reactions and 4 genes.
The model file names no subsystems; reactions are grouped by the subsystem or pathway that their identifiers have in BiGG, VMH, KEGG or MetaCyc, so a group may be only a fragment of its pathway.

1. Dihydrofolate reductase (NAD+), EC 1.5.1.3
   7,8-Dihydrofolate + H+ + Nicotinamide adenine dinucleotide - reduced → Nicotinamide adenine dinucleotide + 5,6,7,8-Tetrahydrofolate  (cytosol)
   Genes: k141_124_214

2. Glycine cleavage complex, EC 2.1.2.10
   S Aminomethyldihydrolipoylprotein CH6NS2X + 5,6,7,8-Tetrahydrofolate → Dihydrolipolprotein H2S2X + 5,10-Methylenetetrahydrofolate + Ammonium  (cytosol)
   Genes: k141_84_6 or (k141_21_4 and k141_84_6)

3. FGFT_1
   N1-(5-Phospho-D-ribosyl)glycinamide + H2O + 5,10-Methenyltetrahydrofolate → N2-Formyl-N1-(5-phospho-D-ribosyl)glycinamide + 2 H+ + 5,6,7,8-Tetrahydrofolate  (cytosol)
   Genes: k141_98_55

Subsystem: One carbon pool by folate